Cardiolipin Biosynthesis CL(i-12:0/i-14:0/i-14:0/a-15:0) (SMP0051855, PW052763)

Organism: Homo sapiens
Category: Disease

Reactions and transport
1. NADH + Dihydroxyacetone phosphate + Hydrogen Ion => NAD + Glycerol 3-phosphate; catalyst: Glycerol-3-phosphate dehydrogenase [NAD(+)], cytoplasmic (GPD1)
2. Isododecanoyl-CoA + Glycerol 3-phosphate => Coenzyme A + LPA(i-12:0/0:0); catalyst: Glycerol-3-phosphate acyltransferase 1, mitochondrial (GPAM)
3. LPA(i-12:0/0:0) + Isotetradecanoyl-CoA => Coenzyme A + PA(i-12:0/i-14:0); catalyst: 1-acyl-sn-glycerol-3-phosphate acyltransferase epsilon (AGPAT5)
4. PA(i-12:0/i-14:0) + Cytidine triphosphate => Pyrophosphate + CDP-DG(i-12:0/i-14:0); catalyst: Phosphatidate cytidylyltransferase 2 (CDS2); EC 2.7.7.41
5. Glycerol 3-phosphate + CDP-DG(i-12:0/i-14:0) => Cytidine monophosphate + PGP(i-12:0/i-14:0); catalyst: CDP-diacylglycerol--glycerol-3-phosphate 3-phosphatidyltransferase, mitochondrial (PGS1); EC 2.7.8.5
6. PGP(i-12:0/i-14:0) + Water => PG(i-12:0/i-14:0) + Phosphate; catalyst: Phosphatidylglycerophosphatase and protein-tyrosine phosphatase 1 (PTPMT1)
7. CDP-DG(i-14:0/a-15:0) + PG(i-12:0/i-14:0) => Cytidine monophosphate + CL(i-12:0/i-14:0/i-14:0/a-15:0); catalyst: Cardiolipin synthase (CRLS1)

Linked pathways
Glycolysis via Dihydroxyacetone phosphate

Proteins
Phosphatidate cytidylyltransferase 2 (CDS2, O95674); Cardiolipin synthase (CRLS1, Q9UJA2); CDP-diacylglycerol--glycerol-3-phosphate 3-phosphatidyltransferase, mitochondrial (PGS1, Q32NB8); Glycerol-3-phosphate acyltransferase 1, mitochondrial (GPAM, Q9HCL2); Glycerol-3-phosphate dehydrogenase [NAD(+)], cytoplasmic (GPD1, P21695); Phosphatidylglycerophosphatase and protein-tyrosine phosphatase 1 (PTPMT1, Q8WUK0); 1-acyl-sn-glycerol-3-phosphate acyltransferase epsilon (AGPAT5, Q9NUQ2)

Metabolites
CDP-DG(i-12:0/i-14:0); CDP-DG(i-14:0/a-15:0); CL(i-12:0/i-14:0/i-14:0/a-15:0); Coenzyme A; Cytidine monophosphate; Cytidine triphosphate; Dihydroxyacetone phosphate; Glycerol 3-phosphate; Hydrogen Ion; Isododecanoyl-CoA; Isotetradecanoyl-CoA; LPA(i-12:0/0:0); NAD; NADH; PA(i-12:0/i-14:0); PG(i-12:0/i-14:0); PGP(i-12:0/i-14:0); Phosphate; Pyrophosphate; Water

Summary
Cardiolipin (CL) is an important component of the inner mitochondrial membrane where it constitutes about 20% of the total lipid composition. It is essential for the optimal function of numerous enzymes that are involved in mitochondrial energy metabolism. (Wikipedia) Cardiolipin biosynthesis occurs mainly in the mitochondria, but there also exists an alternative synthesis route for CDP-diacylglycerol that takes place in the endoplasmic reticulum. This second route may supplement this pathway. All membrane-localized enzymes are coloured dark green in the image. First, dihydroxyacetone phosphate (or glycerone phosphate) from glycolysis is used by the cytosolic enzyme glycerol-3-phosphate dehydrogenase [NAD(+)] to synthesize sn-glycerol 3-phosphate. Second, the mitochondrial outer membrane enzyme glycerol-3-phosphate acyltransferase esterifies an acyl-group to the sn-1 position of sn-glycerol 3-phosphate to form 1-acyl-sn-glycerol 3-phosphate (lysophosphatidic acid or LPA). Third, the enzyme 1-acyl-sn-glycerol-3-phosphate acyltransferase converts LPA into phosphatidic acid (PA or 1,2-diacyl-sn-glycerol 3-phosphate) by esterifying an acyl-group to the sn-2 position of the glycerol backbone. PA is then transferred to the inner mitochondrial membrane to continue cardiolipin synthesis. Fourth, magnesium-dependent phosphatidate cytidylyltransferase catalyzes the conversion of PA into CDP-diacylglycerol. Fifth, CDP-diacylglycerol--glycerol-3-phosphate 3-phosphatidyltransferase synthesizes phosphatidylglycerophosphate (PGP). Sixth, phosphatidylglycerophosphatase and protein-tyrosine phosphatase dephosphorylates PGP to form phosphatidylglycerol (PG). Last, cardiolipin synthase catalyzes the synthesis of cardiolipin by transferring a phosphatidyl group from a second CDP-diacylglycerol to PG. It requires a divalent metal cation cofactor. Newly synthesized cardiolipins undergo remodeling, a process carried out by the enzyme tafazzin. A mutated tafazzin gene disrupts this post-synthetic remodeling and causes Barth syndrome (BTHS), an X-linked human disease (PMID: 16973164). BTHS patients seem to lack acyl specificity and consequently, many potential cardiolipin species can exist (PMID: 16226238).

References
PMID 16678169, PMID 21173190, PMID 22409430, PMID 18238778, PMID 16460752, PMID 24549054, PMID 7772607, PMID 14702039, PMID 17974005